Cardiolipin Biosynthesis CL(i-14:0/i-12:0/a-13:0/i-14:0) (SMP0061673, PW062625)

Organism: Homo sapiens
Category: Disease

Description
Cardiolipin (CL) is an important component of the inner mitochondrial membrane where it constitutes about 20% of the total lipid composition. It is essential for the optimal function of numerous enzymes that are involved in mitochondrial energy metabolism. (Wikipedia) Cardiolipin biosynthesis occurs mainly in the mitochondria, but there also exists an alternative synthesis route for CDP-diacylglycerol that takes place in the endoplasmic reticulum. This second route may supplement this pathway. All membrane-localized enzymes are coloured dark green in the image. First, dihydroxyacetone phosphate (or glycerone phosphate) from glycolysis is used by the cytosolic enzyme glycerol-3-phosphate dehydrogenase [NAD(+)] to synthesize sn-glycerol 3-phosphate. Second, the mitochondrial outer membrane enzyme glycerol-3-phosphate acyltransferase esterifies an acyl-group to the sn-1 position of sn-glycerol 3-phosphate to form 1-acyl-sn-glycerol 3-phosphate (lysophosphatidic acid or LPA). Third, the enzyme 1-acyl-sn-glycerol-3-phosphate acyltransferase converts LPA into phosphatidic acid (PA or 1,2-diacyl-sn-glycerol 3-phosphate) by esterifying an acyl-group to the sn-2 position of the glycerol backbone. PA is then transferred to the inner mitochondrial membrane to continue cardiolipin synthesis. Fourth, magnesium-dependent phosphatidate cytidylyltransferase catalyzes the conversion of PA into CDP-diacylglycerol. Fifth, CDP-diacylglycerol--glycerol-3-phosphate 3-phosphatidyltransferase synthesizes phosphatidylglycerophosphate (PGP). Sixth, phosphatidylglycerophosphatase and protein-tyrosine phosphatase dephosphorylates PGP to form phosphatidylglycerol (PG). Last, cardiolipin synthase catalyzes the synthesis of cardiolipin by transferring a phosphatidyl group from a second CDP-diacylglycerol to PG. It requires a divalent metal cation cofactor. Newly synthesized cardiolipins undergo remodeling, a process carried out by the enzyme tafazzin. A mutated tafazzin gene disrupts this post-synthetic remodeling and causes Barth syndrome (BTHS), an X-linked human disease (PMID: 16973164). BTHS patients seem to lack acyl specificity and consequently, many potential cardiolipin species can exist (PMID: 16226238).

Proteins
Phosphatidate cytidylyltransferase 2 (CDS2, O95674); Cardiolipin synthase (CRLS1, Q9UJA2); CDP-diacylglycerol--glycerol-3-phosphate 3-phosphatidyltransferase, mitochondrial (PGS1, Q32NB8); Glycerol-3-phosphate acyltransferase 1, mitochondrial (GPAM, Q9HCL2); Glycerol-3-phosphate dehydrogenase [NAD(+)], cytoplasmic (GPD1, P21695); Phosphatidylglycerophosphatase and protein-tyrosine phosphatase 1 (PTPMT1, Q8WUK0); 1-acyl-sn-glycerol-3-phosphate acyltransferase epsilon (AGPAT5, Q9NUQ2)

Metabolites
CDP-DG(a-13:0/i-14:0); CDP-DG(i-14:0/i-12:0); CL(i-14:0/i-12:0/a-13:0/i-14:0); Coenzyme A; Cytidine monophosphate; Cytidine triphosphate; Dihydroxyacetone phosphate; Glycerol 3-phosphate; Hydrogen Ion; Isododecanoyl-CoA; Isotetradecanoyl-CoA; LPA(i-14:0/0:0); NAD; NADH; PA(i-14:0/i-12:0); PG(i-14:0/i-12:0); PGP(i-14:0/i-12:0); Phosphate; Pyrophosphate; Water

Reactions
1. NADH + Dihydroxyacetone phosphate + Hydrogen Ion => NAD + Glycerol 3-phosphate; enzyme: Glycerol-3-phosphate dehydrogenase [NAD(+)], cytoplasmic (GPD1)
2. Isotetradecanoyl-CoA + Glycerol 3-phosphate => Coenzyme A + LPA(i-14:0/0:0); enzyme: Glycerol-3-phosphate acyltransferase 1, mitochondrial (GPAM)
3. LPA(i-14:0/0:0) + Isododecanoyl-CoA => Coenzyme A + PA(i-14:0/i-12:0); enzyme: 1-acyl-sn-glycerol-3-phosphate acyltransferase epsilon (AGPAT5)
4. PA(i-14:0/i-12:0) + Cytidine triphosphate => CDP-DG(i-14:0/i-12:0) + Pyrophosphate; enzyme: Phosphatidate cytidylyltransferase 2 (CDS2); EC 2.7.7.41
5. CDP-DG(i-14:0/i-12:0) + Glycerol 3-phosphate => Cytidine monophosphate + PGP(i-14:0/i-12:0); enzyme: CDP-diacylglycerol--glycerol-3-phosphate 3-phosphatidyltransferase, mitochondrial (PGS1); EC 2.7.8.5
6. Water + PGP(i-14:0/i-12:0) => PG(i-14:0/i-12:0) + Phosphate; enzyme: Phosphatidylglycerophosphatase and protein-tyrosine phosphatase 1 (PTPMT1)
7. PG(i-14:0/i-12:0) + CDP-DG(a-13:0/i-14:0) => Cytidine monophosphate + CL(i-14:0/i-12:0/a-13:0/i-14:0); enzyme: Cardiolipin synthase (CRLS1)

Linked pathways
Glycolysis via Dihydroxyacetone phosphate

References
PMID 16678169, PMID 21173190, PMID 22409430, PMID 18238778, PMID 16460752, PMID 24549054, PMID 7772607, PMID 14702039, PMID 17974005